Glycine, serine, alanine, and threonine metabolism in Streptococcus agalactiae ILRI005
Subsystem of AGORA2 Streptococcus agalactiae ILRI005, a genome-scale metabolic model of Streptococcus agalactiae ILRI005, version 2.01. It holds 18 reactions and 21 genes.

1. O3-Acetyl-L-serine acetate-lyase (adding 3,4-dihydroxypyridin-1-yl) (ALSAR)
   3,4-Dihydroxypyridine + O-Acetyl-L-serine ⇌ 3-(3,4-Dihydroxypyridin-1-yl)-L-alanine + Acetate + 2 H+  (cytosol)
   Genes: WP_000262516.1 or MSA_RS06240

2. aspartate kinase, irreversible (ASPKi)
   L-aspartate + ATP → 4-Phospho-L-aspartate + ADP  (cytosol)
   Genes: 1309807.3.332.peg

3. aspartate-semialdehyde dehydrogenase (ASAD), EC 1.2.1.11
   L-Aspartate 4-semialdehyde + NADP+ + phosphate ⇌ 4-Phospho-L-aspartate + H+ + NADPH  (cytosol)
   Genes: 1309807.3.1083_2.peg

4. choline dehydrogenase (CHOLD), EC 1.1.1.-, 1.1.1.1
   Choline + NAD+ → betaine aldehyde + H+ + NADH  (cytosol)
   Genes: MSA_RS00430 or MSA_RS00435 or WP_016481135.1

5. glycine cleavage complex (GCCb), EC 2.1.2.10
   S-Aminomethyldihydrolipoylprotein + 5,6,7,8-Tetrahydrofolate → Dihydrolipolprotein + 5,10-Methylenetetrahydrofolate + Ammonium  (cytosol)
   Genes: MSA_RS00300 or WP_016480157.1

6. glycine-cleavage complex (GCCc), EC 1.8.1.4
   Dihydrolipolprotein + NAD+ → H+ + Lipoylprotein + NADH  (cytosol)
   Genes: WP_016480704.1

7. Glycine Hydroxymethyltransferase, Reversible (GHMT2r), EC 2.1.2.1
   L-serine + 5,6,7,8-Tetrahydrofolate ⇌ Glycine + H2O + 5,10-Methylenetetrahydrofolate  (cytosol)
   Genes: 1309807.3.1102.peg

8. Threonine Aldolase (THRAr), EC 4.1.2.5
   L-threonine ⇌ Acetaldehyde + Glycine  (cytosol)
   Genes: 1309807.3.1791.peg

9. glycerate dehydrogenase (GLYD), EC 1.1.1.29
   H+ + 3-hydroxypyruvate + NADH ⇌ D-glycerate + NAD+  (cytosol)
   Genes: (MSA_RS09395 or WP_016481221.1) or (MSA_RS09395 or WP_016481221.1) or (WP_016481221.1 or MSA_RS09395)

10. Glycerate dehydrogenase (NADP) (GLYDy), EC 1.1.1.79, 1.1.1.81
   H+ + 3-hydroxypyruvate + NADPH ⇌ D-glycerate + NADP+  (cytosol)
   Genes: (WP_016481221.1 or MSA_RS09395) or (WP_016481221.1 or MSA_RS09395)

11. homoserine dehydrogenase (NADH) (HSDx), EC 1.1.1.3
   L-homoserine + NAD+ ⇌ L-Aspartate 4-semialdehyde + H+ + NADH  (cytosol)
   Genes: 1309807.3.1147.peg

12. homoserine dehydrogenase (NADPH) (HSDy), EC 1.1.1.3
   L-homoserine + NADP+ ⇌ L-Aspartate 4-semialdehyde + H+ + NADPH  (cytosol)
   Genes: 1309807.3.1147.peg

13. homoserine kinase (HSK), EC 2.7.1.39
   ATP + L-homoserine → ADP + H+ + O-phosphonato-L-homoserine(2-)  (cytosol)
   Genes: 1309807.3.1146_6.peg

14. Threonine Synthase (THRS), EC 4.2.3.1
   H2O + O-phosphonato-L-homoserine(2-) → phosphate + L-threonine  (cytosol)
   Genes: 1309807.3.61.peg

15. L-Threonine Deaminase (THRD_L), EC 4.3.1.19
   L-threonine → 2-Oxobutanoate + Ammonium  (cytosol)

16. 3-Phospho-D-glycerateNAD+ 2-oxidoreductase (PGCDr), EC 1.1.1.95
   3-Phospho-D-glycerate + NAD+ ⇌ 3-phosphonatooxypyruvate(3-) + H+ + NADH  (cytosol)
   Genes: 1309807.3.1600.peg or 1309807.3.563.peg

17. Phosphoserine Transaminase (PSERT), EC 2.6.1.52
   3-phosphonatooxypyruvate(3-) + L-glutamate → 2-Oxoglutarate + O-Phospho-L-serine  (cytosol)
   Genes: 1309807.3.1602_2.peg

18. Phosphoserine Phosphatase (L-Serine) (PSP_L), EC 3.1.3.3
   H2O + O-Phospho-L-serine → phosphate + L-serine  (cytosol)
   Genes: 1309807.3.602_4.peg